# Cardiolipin Biosynthesis CL(16:0/18:1(9Z)/18:1(9Z)/16:1(9Z)) (SMP0077427, PW078443)

Organism: Bos taurus
Category: Metabolic

## Description
Cardiolipin (CL) is an important component of the inner mitochondrial membrane where it constitutes about 20% of the total lipid composition. It is essential for the optimal function of numerous enzymes that are involved in mitochondrial energy metabolism. (Wikipedia) Cardiolipin biosynthesis occurs mainly in the mitochondria, but there also exists an alternative synthesis route for CDP-diacylglycerol that takes place in the endoplasmic reticulum. This second route may supplement this pathway. All membrane-localized enzymes are coloured dark green in the image. First, dihydroxyacetone phosphate (or glycerone phosphate) from glycolysis is used by the cytosolic enzyme glycerol-3-phosphate dehydrogenase [NAD(+)] to synthesize sn-glycerol 3-phosphate. Second, the mitochondrial outer membrane enzyme glycerol-3-phosphate acyltransferase esterifies an acyl-group to the sn-1 position of sn-glycerol 3-phosphate to form 1-acyl-sn-glycerol 3-phosphate (lysophosphatidic acid or LPA). Third, the enzyme 1-acyl-sn-glycerol-3-phosphate acyltransferase converts LPA into phosphatidic acid (PA or 1,2-diacyl-sn-glycerol 3-phosphate) by esterifying an acyl-group to the sn-2 position of the glycerol backbone. PA is then transferred to the inner mitochondrial membrane to continue cardiolipin synthesis. Fourth, magnesium-dependent phosphatidate cytidylyltransferase catalyzes the conversion of PA into CDP-diacylglycerol. Fifth, CDP-diacylglycerol--glycerol-3-phosphate 3-phosphatidyltransferase synthesizes phosphatidylglycerophosphate (PGP). Sixth, phosphatidylglycerophosphatase and protein-tyrosine phosphatase dephosphorylates PGP to form phosphatidylglycerol (PG). Last, cardiolipin synthase catalyzes the synthesis of cardiolipin by transferring a phosphatidyl group from a second CDP-diacylglycerol to PG. It requires a divalent metal cation cofactor.

## Proteins
Glycerol-3-phosphate dehydrogenase [NAD(+)], cytoplasmic (GPD1, Q5EA88); Phosphatidate cytidylyltransferase 2 (CDS2, A0JNC1); Dihydroxyacetone phosphate acyltransferase (GNPAT, A4IF87); CDP-diacylglycerol--glycerol-3-phosphate 3-phosphatidyltransferase, mitochondrial (PGS1, Q2KJ28); CRLS1 protein (CRLS1, A5PJS7); Protein tyrosine phosphatase, mitochondrial 1 (PTPMT1, Q2NKZ7); 1-acyl-sn-glycerol-3-phosphate acyltransferase delta (AGPAT4, Q5E9R2)

## Metabolites
CDP-DG(16:0/18:1(9Z)); CDP-DG(18:1(9Z)/16:1(9Z)); CL(16:0/18:1(9Z)/18:1(9Z)/16:1(9Z)); Coenzyme A; Cytidine monophosphate; Cytidine triphosphate; Dihydroxyacetone phosphate; Glycerol 3-phosphate; Hydrogen Ion; LPA(16:0/0:0); NAD; NADH; Oleoyl-CoA; PA(16:0/18:1(9Z)); PG(16:0/18:1(9Z)); PGP(16:0/18:1(9Z)); Palmityl-CoA; Phosphate; Pyrophosphate; Water

## Steps
1. NADH + Dihydroxyacetone phosphate + Hydrogen Ion => NAD + Glycerol 3-phosphate; enzyme: Glycerol-3-phosphate dehydrogenase [NAD(+)], cytoplasmic (GPD1)
2. Palmityl-CoA + Glycerol 3-phosphate => Coenzyme A + LPA(16:0/0:0); enzyme: Dihydroxyacetone phosphate acyltransferase (GNPAT)
3. Oleoyl-CoA + LPA(16:0/0:0) => Coenzyme A + PA(16:0/18:1(9Z)); enzyme: 1-acyl-sn-glycerol-3-phosphate acyltransferase delta (AGPAT4)
4. Transport: PA(16:0/18:1(9Z)) [Mitochondrial Outer Membrane] => PA(16:0/18:1(9Z)) [Mitochondrial Inner Membrane]
5. PA(16:0/18:1(9Z)) + Cytidine triphosphate => CDP-DG(16:0/18:1(9Z)) + Pyrophosphate; enzyme: Phosphatidate cytidylyltransferase 2 (CDS2); EC 2.7.7.41
6. CDP-DG(16:0/18:1(9Z)) + Glycerol 3-phosphate => Cytidine monophosphate + PGP(16:0/18:1(9Z)); enzyme: CDP-diacylglycerol--glycerol-3-phosphate 3-phosphatidyltransferase, mitochondrial (PGS1); EC 2.7.8.5
7. Water + PGP(16:0/18:1(9Z)) => PG(16:0/18:1(9Z)) + Phosphate; enzyme: Protein tyrosine phosphatase, mitochondrial 1 (PTPMT1)
8. PG(16:0/18:1(9Z)) + CDP-DG(18:1(9Z)/16:1(9Z)) => Cytidine monophosphate + CL(16:0/18:1(9Z)/18:1(9Z)/16:1(9Z)); enzyme: CRLS1 protein (CRLS1)

## Linked pathways
Glycolysis via Dihydroxyacetone phosphate